Generated by homology with MetaCyc database (JunGeng/Microbiota-D3), a genome-scale metabolic model of Methanosphaera stadtmanae DSM 3091: subsystems with one or two reactions (part 1 of 3)

CMP-legionaminate biosynthesis I
- beta-D-fructofuranose 6-phosphate + L-glutamine ⇌ D-Glucosamine phosphate + L-glutamate in the system. glutamine:fructose-6-phosphate amidotransferase;D-glucosamine-6-phosphate synthase;glutaminemdashfructose-6-phosphate transaminase;glucosamine:fructose-6-phosphate aminotransferase;L-glutaminemdashD-fructose-6-phosphate aminotransferase;glucosamine-fructose-6-phosphate aminotransferase (EC 2.6.1.16), encoded by glmS.

UDP-N-acetyl-D-glucosamine biosynthesis II
- beta-D-fructofuranose 6-phosphate + L-glutamine ⇌ D-Glucosamine phosphate + L-glutamate in the system. glutamine:fructose-6-phosphate amidotransferase;D-glucosamine-6-phosphate synthase;glutaminemdashfructose-6-phosphate transaminase;glucosamine:fructose-6-phosphate aminotransferase;L-glutaminemdashD-fructose-6-phosphate aminotransferase;glucosamine-fructose-6-phosphate aminotransferase (EC 2.6.1.16), encoded by glmS.
- N-acetyl-alpha-D-glucosamine 1-phosphate + H+ + UTP → diphosphate + UDP-N-acetyl-alpha-D-glucosamine in the system. UDP-N-acetylglucosamine pyrophosphorylase;N-acetylglucosamine-1-phosphate uridylyltransferase;N-acetylglucosamine-1-phosphate uridyltransferase;UDP-N-acetylglucosamine diphosphorylase (EC 2.7.7.23), encoded by glmU.

methylerythritol phosphate pathway I
- isopentenyl diphosphate ⇌ dimethylallyl diphosphate in the system. isopentenyl-diphosphate Delta-isomerase;isopentenyl-diphosphate delta-isomerase;isopentenyl diphosphate isomerase;isopentenyl pyrophosphate isomerase;IPP isomerase (EC 5.3.3.2), encoded by fni.

methylerythritol phosphate pathway II
- isopentenyl diphosphate ⇌ dimethylallyl diphosphate in the system. isopentenyl-diphosphate Delta-isomerase;isopentenyl-diphosphate delta-isomerase;isopentenyl diphosphate isomerase;isopentenyl pyrophosphate isomerase;IPP isomerase (EC 5.3.3.2), encoded by fni.

(aminomethyl)phosphonate degradation
- diphosphate + H2O → H+ + 2 phosphate in the system. inorganic pyrophosphatase;inorganic diphosphatase;diphosphate phosphatase (EC 3.6.1.1), encoded by MSP_RS03140.

glyphosate degradation III
- diphosphate + H2O → H+ + 2 phosphate in the system. inorganic pyrophosphatase;inorganic diphosphatase;diphosphate phosphatase (EC 3.6.1.1), encoded by MSP_RS03140.

adenosine nucleotides degradation I
- IMP + NAD+ + H2O ⇌ NADH + H+ + XMP in the system. IMP dehydrogenase;inosine-5'-monophosphate dehydrogenase;inosine 5'-monophosphate dehydrogenase (EC 1.1.1.205), encoded by guaB.

guanosine ribonucleotides de novo biosynthesis
- IMP + NAD+ + H2O ⇌ NADH + H+ + XMP in the system. IMP dehydrogenase;inosine-5'-monophosphate dehydrogenase;inosine 5'-monophosphate dehydrogenase (EC 1.1.1.205), encoded by guaB.
- ATP + L-glutamine + H2O + XMP → AMP + L-glutamate + GMP + diphosphate + 2 H+ in the system. GMP synthase;xanthosine-5'-phosphate:L-glutamine amido-ligase (AMP-forming) (EC 6.3.5.2), encoded by MSP_RS06505 or guaA.

inosine 5'-phosphate degradation
- IMP + NAD+ + H2O ⇌ NADH + H+ + XMP in the system. IMP dehydrogenase;inosine-5'-monophosphate dehydrogenase;inosine 5'-monophosphate dehydrogenase (EC 1.1.1.205), encoded by guaB.

[2Fe-2S] iron-sulfur cluster biosynthesis
- L-cysteine + -Cys- → L-alanine + 3-disulfanylalanine residue in the system. cysteine desulfurase;L-cysteine desulfurase (EC 2.8.1.7), encoded by MSP_RS04960.

L-homocysteine biosynthesis
- acetyl-CoA + L-homoserine ⇌ CoA + O-acetyl-L-homoserine in the system. homoserine O-acetyltransferase (EC 2.3.1.31), encoded by metX.
- O-acetyl-L-homoserine + hydrogen sulfide ⇌ acetate + L-homocysteine + H+ in the system. O-acetylhomoserine sulfhydrylase (EC 2.5.1.49), encoded by MSP_RS03400.

L-methionine biosynthesis I
- 5-METHYL-THF-GLU-N + L-homocysteine → L-methionine + H4PteGlun in the system. cob(I)alamin-dependent methionine synthase (EC 2.1.1.13), encoded by MSP_RS06130.

L-methionine biosynthesis III
- 5-METHYL-THF-GLU-N + L-homocysteine → L-methionine + H4PteGlun in the system. cob(I)alamin-dependent methionine synthase (EC 2.1.1.13), encoded by MSP_RS06130.

L-methionine salvage from L-homocysteine
- 5-METHYL-THF-GLU-N + L-homocysteine → L-methionine + H4PteGlun in the system. cob(I)alamin-dependent methionine synthase (EC 2.1.1.13), encoded by MSP_RS06130.

N10-formyl-tetrahydrofolate biosynthesis
- 5-METHYL-THF-GLU-N + L-homocysteine → L-methionine + H4PteGlun in the system. cob(I)alamin-dependent methionine synthase (EC 2.1.1.13), encoded by MSP_RS06130.
- L-serine + H4PteGlun ⇌ glycine + (-)CH2H4folate + H2O in the system. serine hydroxymethyltransferase;5,10-methylenetetrahydrofolate:glycine hydroxymethyltransferase (EC 2.1.2.1), encoded by glyA.

folate transformations I
- 5-METHYL-THF-GLU-N + L-homocysteine → L-methionine + H4PteGlun in the system. cob(I)alamin-dependent methionine synthase (EC 2.1.1.13), encoded by MSP_RS06130.
- L-serine + H4PteGlun ⇌ glycine + (-)CH2H4folate + H2O in the system. serine hydroxymethyltransferase;5,10-methylenetetrahydrofolate:glycine hydroxymethyltransferase (EC 2.1.2.1), encoded by glyA.

folate transformations II
- 5-METHYL-THF-GLU-N + L-homocysteine → L-methionine + H4PteGlun in the system. cob(I)alamin-dependent methionine synthase (EC 2.1.1.13), encoded by MSP_RS06130.
- L-serine + H4PteGlun ⇌ glycine + (-)CH2H4folate + H2O in the system. serine hydroxymethyltransferase;5,10-methylenetetrahydrofolate:glycine hydroxymethyltransferase (EC 2.1.2.1), encoded by glyA.

fructoselysine and psicoselysine degradation
- N6-(6-phospho-D-fructosyl)-L-lysine + H2O → beta-D-glucose 6-phosphate + L-lysine in the system. fructoselysine 6-phosphate deglycase, encoded by MSP_RS05220.

6-hydroxymethyl-dihydropterin diphosphate biosynthesis I
- 7,8-dihydroneopterin → 6-(hydroxymethyl)-7,8-dihydropterin + glycolaldehyde in the system. dihydroneopterin aldolase;7,8-dihydroneopterin aldolase (EC 4.1.2.25), encoded by MSP_RS06920.
- 6-(hydroxymethyl)-7,8-dihydropterin + ATP → AMP + (7,8-dihydropterin-6-yl)methyl diphosphate + H+ in the system. 2-amino-4-hydroxy-6-hydroxymethyldihydropteridine pyrophosphokinase;ATP:2-amino-4-hydroxy-6-hydroxymethyl-7,8-dihydropteridine 6-diphosphotransferase;2-amino-4-hydroxy-6-hydroxymethyldihydropteridine diphosphokinase;6-hydroxymethyl-7,8-dihydropterin pyrophosphokinase (EC 2.7.6.3), encoded by MSP_RS03320.

6-hydroxymethyl-dihydropterin diphosphate biosynthesis III (Chlamydia)
- 7,8-dihydroneopterin → 6-(hydroxymethyl)-7,8-dihydropterin + glycolaldehyde in the system. dihydroneopterin aldolase;7,8-dihydroneopterin aldolase (EC 4.1.2.25), encoded by MSP_RS06920.
- 6-(hydroxymethyl)-7,8-dihydropterin + ATP → AMP + (7,8-dihydropterin-6-yl)methyl diphosphate + H+ in the system. 2-amino-4-hydroxy-6-hydroxymethyldihydropteridine pyrophosphokinase;ATP:2-amino-4-hydroxy-6-hydroxymethyl-7,8-dihydropteridine 6-diphosphotransferase;2-amino-4-hydroxy-6-hydroxymethyldihydropteridine diphosphokinase;6-hydroxymethyl-7,8-dihydropterin pyrophosphokinase (EC 2.7.6.3), encoded by MSP_RS03320.

6-hydroxymethyl-dihydropterin diphosphate biosynthesis IV (Plasmodium)
- 6-(hydroxymethyl)-7,8-dihydropterin + ATP → AMP + (7,8-dihydropterin-6-yl)methyl diphosphate + H+ in the system. 2-amino-4-hydroxy-6-hydroxymethyldihydropteridine pyrophosphokinase;ATP:2-amino-4-hydroxy-6-hydroxymethyl-7,8-dihydropteridine 6-diphosphotransferase;2-amino-4-hydroxy-6-hydroxymethyldihydropteridine diphosphokinase;6-hydroxymethyl-7,8-dihydropterin pyrophosphokinase (EC 2.7.6.3), encoded by MSP_RS03320.

6-hydroxymethyl-dihydropterin diphosphate biosynthesis V (Pyrococcus)
- 6-(hydroxymethyl)-7,8-dihydropterin + ATP → AMP + (7,8-dihydropterin-6-yl)methyl diphosphate + H+ in the system. 2-amino-4-hydroxy-6-hydroxymethyldihydropteridine pyrophosphokinase;ATP:2-amino-4-hydroxy-6-hydroxymethyl-7,8-dihydropteridine 6-diphosphotransferase;2-amino-4-hydroxy-6-hydroxymethyldihydropteridine diphosphokinase;6-hydroxymethyl-7,8-dihydropterin pyrophosphokinase (EC 2.7.6.3), encoded by MSP_RS03320.
- GTP + H2O → 7,8-dihydroneopterin 2',3'-cyclic phosphate + formate + diphosphate + H+ in the system. GTP cyclohydrolase IV (EC 3.5.4.39), encoded by mptA.

(3R)-linalool biosynthesis
- dimethylallyl diphosphate + isopentenyl diphosphate → geranyl diphosphate + diphosphate in the system. geranyl pyrophosphate synthase;dimethylallyltransferase;geranylpyrophosphate synthase;geranyl diphosphate synthase;dimethylallyltranstransferase (EC 2.5.1.1), encoded by WP_143740883.1.

(3S)-linalool biosynthesis
- dimethylallyl diphosphate + isopentenyl diphosphate → geranyl diphosphate + diphosphate in the system. geranyl pyrophosphate synthase;dimethylallyltransferase;geranylpyrophosphate synthase;geranyl diphosphate synthase;dimethylallyltranstransferase (EC 2.5.1.1), encoded by WP_143740883.1.

geranyl diphosphate biosynthesis
- dimethylallyl diphosphate + isopentenyl diphosphate → geranyl diphosphate + diphosphate in the system. geranyl pyrophosphate synthase;dimethylallyltransferase;geranylpyrophosphate synthase;geranyl diphosphate synthase;dimethylallyltranstransferase (EC 2.5.1.1), encoded by WP_143740883.1.

ipsdienol biosynthesis
- dimethylallyl diphosphate + isopentenyl diphosphate → geranyl diphosphate + diphosphate in the system. geranyl pyrophosphate synthase;dimethylallyltransferase;geranylpyrophosphate synthase;geranyl diphosphate synthase;dimethylallyltranstransferase (EC 2.5.1.1), encoded by WP_143740883.1.

linalool biosynthesis I
- dimethylallyl diphosphate + isopentenyl diphosphate → geranyl diphosphate + diphosphate in the system. geranyl pyrophosphate synthase;dimethylallyltransferase;geranylpyrophosphate synthase;geranyl diphosphate synthase;dimethylallyltranstransferase (EC 2.5.1.1), encoded by WP_143740883.1.

viridicatumtoxin biosynthesis
- dimethylallyl diphosphate + isopentenyl diphosphate → geranyl diphosphate + diphosphate in the system. geranyl pyrophosphate synthase;dimethylallyltransferase;geranylpyrophosphate synthase;geranyl diphosphate synthase;dimethylallyltranstransferase (EC 2.5.1.1), encoded by WP_143740883.1.

folate polyglutamylation
- L-serine + H4PteGlun ⇌ glycine + (-)CH2H4folate + H2O in the system. serine hydroxymethyltransferase;5,10-methylenetetrahydrofolate:glycine hydroxymethyltransferase (EC 2.1.2.1), encoded by glyA.

formaldehyde assimilation I (serine pathway)
- L-serine + H4PteGlun ⇌ glycine + (-)CH2H4folate + H2O in the system. serine hydroxymethyltransferase;5,10-methylenetetrahydrofolate:glycine hydroxymethyltransferase (EC 2.1.2.1), encoded by glyA.
- 2-phospho-D-glycerate ⇌ phosphoenolpyruvate + H2O in the system. enolase;phosphoglycerate enolase;phosphopyruvate hydratase (EC 4.2.1.11), encoded by eno.

glycine betaine degradation I
- L-serine + H4PteGlun ⇌ glycine + (-)CH2H4folate + H2O in the system. serine hydroxymethyltransferase;5,10-methylenetetrahydrofolate:glycine hydroxymethyltransferase (EC 2.1.2.1), encoded by glyA.

glycine betaine degradation II (mammalian)
- L-serine + H4PteGlun ⇌ glycine + (-)CH2H4folate + H2O in the system. serine hydroxymethyltransferase;5,10-methylenetetrahydrofolate:glycine hydroxymethyltransferase (EC 2.1.2.1), encoded by glyA.

glycine biosynthesis I
- L-serine + H4PteGlun ⇌ glycine + (-)CH2H4folate + H2O in the system. serine hydroxymethyltransferase;5,10-methylenetetrahydrofolate:glycine hydroxymethyltransferase (EC 2.1.2.1), encoded by glyA.

photorespiration
- L-serine + H4PteGlun ⇌ glycine + (-)CH2H4folate + H2O in the system. serine hydroxymethyltransferase;5,10-methylenetetrahydrofolate:glycine hydroxymethyltransferase (EC 2.1.2.1), encoded by glyA.

L-glutamate biosynthesis III
- L-glutamate + NADP+ + H2O ⇌ 2-oxoglutarate + ammonium + NADPH + H+ in the system. glutamate dehydrogenase 1 (NADP-dependent);glutamate dehydrogenase 2 (NADP-dependent);glutamate dehydrogenase (NADP-dependent);L-glutamate:NADP+ oxidoreductase (deaminating) (EC 1.4.1.4), encoded by gdhA.

nitrate reduction V (assimilatory)
- L-glutamate + NADP+ + H2O ⇌ 2-oxoglutarate + ammonium + NADPH + H+ in the system. glutamate dehydrogenase 1 (NADP-dependent);glutamate dehydrogenase 2 (NADP-dependent);glutamate dehydrogenase (NADP-dependent);L-glutamate:NADP+ oxidoreductase (deaminating) (EC 1.4.1.4), encoded by gdhA.

nitrate reduction VI (assimilatory)
- L-glutamate + NADP+ + H2O ⇌ 2-oxoglutarate + ammonium + NADPH + H+ in the system. glutamate dehydrogenase 1 (NADP-dependent);glutamate dehydrogenase 2 (NADP-dependent);glutamate dehydrogenase (NADP-dependent);L-glutamate:NADP+ oxidoreductase (deaminating) (EC 1.4.1.4), encoded by gdhA.

ergothioneine biosynthesis I (bacteria)
- ATP + L-cysteine + L-glutamate → ADP + gamma-L-glutamyl-L-cysteine + H+ + phosphate in the system. gamma-glutamylcysteine synthetase;glutamatemdashcysteine ligase;glutamate-cysteine ligase;glutamate--cysteine ligase (EC 6.3.2.2), encoded by gshAB.

glutathione biosynthesis
- ATP + L-cysteine + L-glutamate → ADP + gamma-L-glutamyl-L-cysteine + H+ + phosphate in the system. gamma-glutamylcysteine synthetase;glutamatemdashcysteine ligase;glutamate-cysteine ligase;glutamate--cysteine ligase (EC 6.3.2.2), encoded by gshAB.

homoglutathione biosynthesis
- ATP + L-cysteine + L-glutamate → ADP + gamma-L-glutamyl-L-cysteine + H+ + phosphate in the system. gamma-glutamylcysteine synthetase;glutamatemdashcysteine ligase;glutamate-cysteine ligase;glutamate--cysteine ligase (EC 6.3.2.2), encoded by gshAB.

L-citrulline biosynthesis
- L-glutamine + H2O → ammonium + L-glutamate in the system. glutaminase;glutaminase B (EC 3.5.1.38, 3.5.1.2), encoded by MSP_RS02455.
- carbamoyl phosphate + L-ornithine ⇌ L-citrulline + H+ + phosphate in the system. L-ornithine carbamoyltransferase;ornithine carbamoyltransferase, catabolic (EC 2.1.3.3), encoded by argF.

L-glutamine degradation I
- L-glutamine + H2O → ammonium + L-glutamate in the system. glutaminase;glutaminase B (EC 3.5.1.38, 3.5.1.2), encoded by MSP_RS02455.

3,3'-disulfanediyldipropannoate degradation
- ATP + CoA + 3-sulfinopropionate → ADP + 3-sulfinopropanoyl-CoA + phosphate in the system. 3-sulfinopropionyl-CoA synthetase, encoded by sucC. PMID 23354747.

UDP-alpha-D-glucose biosynthesis I
- alpha-D-glucopyranose 1-phosphate + H+ + UTP ⇌ UDP-alpha-D-glucose + diphosphate in the system. UTP-glucose-1-phosphate uridylyltransferase;UTP--glucose-1-phosphate uridylyltransferase;UDP-glucose pyrophosphorylase;UTPmdashglucose-1-phosphate uridylyltransferase;UTP:glucose-1-phosphate uridylyltransferase;UDP-galactose/glucose pyrophosphorylase;UDP-D-glucose pyrophosphorylase (EC 2.7.7.64, 2.7.7.9), encoded by galU. PMID 16829585.

stachyose degradation
- alpha-D-glucopyranose 1-phosphate + H+ + UTP ⇌ UDP-alpha-D-glucose + diphosphate in the system. UTP-glucose-1-phosphate uridylyltransferase;UTP--glucose-1-phosphate uridylyltransferase;UDP-glucose pyrophosphorylase;UTPmdashglucose-1-phosphate uridylyltransferase;UTP:glucose-1-phosphate uridylyltransferase;UDP-galactose/glucose pyrophosphorylase;UDP-D-glucose pyrophosphorylase (EC 2.7.7.64, 2.7.7.9), encoded by galU. PMID 16829585.
- UDP-alpha-D-glucose ⇌ UDP-alpha-D-galactose in the system. UDP-glucose 4-epimerase;UDP-galactose 4-epimerase;UDP-D-glucose/UDP-D-galactose 4-epimerase;UDP-glucose-4-epimerase (EC 5.1.3.2), encoded by MSP_RS00285.

sucrose biosynthesis II
- alpha-D-glucopyranose 1-phosphate + H+ + UTP ⇌ UDP-alpha-D-glucose + diphosphate in the system. UTP-glucose-1-phosphate uridylyltransferase;UTP--glucose-1-phosphate uridylyltransferase;UDP-glucose pyrophosphorylase;UTPmdashglucose-1-phosphate uridylyltransferase;UTP:glucose-1-phosphate uridylyltransferase;UDP-galactose/glucose pyrophosphorylase;UDP-D-glucose pyrophosphorylase (EC 2.7.7.64, 2.7.7.9), encoded by galU. PMID 16829585.

sucrose degradation II (sucrose synthase)
- alpha-D-glucopyranose 1-phosphate + H+ + UTP ⇌ UDP-alpha-D-glucose + diphosphate in the system. UTP-glucose-1-phosphate uridylyltransferase;UTP--glucose-1-phosphate uridylyltransferase;UDP-glucose pyrophosphorylase;UTPmdashglucose-1-phosphate uridylyltransferase;UTP:glucose-1-phosphate uridylyltransferase;UDP-galactose/glucose pyrophosphorylase;UDP-D-glucose pyrophosphorylase (EC 2.7.7.64, 2.7.7.9), encoded by galU. PMID 16829585.

type I lipoteichoic acid biosynthesis (S. aureus)
- alpha-D-glucopyranose 1-phosphate + H+ + UTP ⇌ UDP-alpha-D-glucose + diphosphate in the system. UTP-glucose-1-phosphate uridylyltransferase;UTP--glucose-1-phosphate uridylyltransferase;UDP-glucose pyrophosphorylase;UTPmdashglucose-1-phosphate uridylyltransferase;UTP:glucose-1-phosphate uridylyltransferase;UDP-galactose/glucose pyrophosphorylase;UDP-D-glucose pyrophosphorylase (EC 2.7.7.64, 2.7.7.9), encoded by galU. PMID 16829585.

GDP-6-deoxy-D-talose biosynthesis
- GDP-alpha-D-mannose → GDP-4-dehydro-alpha-D-rhamnose + H2O in the system. GDP-D-mannose 4,6-dehydratase;GDP-mannose 4,6-dehydratase;GDP-alpha-D-mannose 4,6-dehydratase;GDP-D-mannose dehydratase (EC 4.2.1.47), encoded by MSP_RS04900.

GDP-D-perosamine biosynthesis
- GDP-alpha-D-mannose → GDP-4-dehydro-alpha-D-rhamnose + H2O in the system. GDP-D-mannose 4,6-dehydratase;GDP-mannose 4,6-dehydratase;GDP-alpha-D-mannose 4,6-dehydratase;GDP-D-mannose dehydratase (EC 4.2.1.47), encoded by MSP_RS04900.

GDP-D-rhamnose biosynthesis
- GDP-alpha-D-mannose → GDP-4-dehydro-alpha-D-rhamnose + H2O in the system. GDP-D-mannose 4,6-dehydratase;GDP-mannose 4,6-dehydratase;GDP-alpha-D-mannose 4,6-dehydratase;GDP-D-mannose dehydratase (EC 4.2.1.47), encoded by MSP_RS04900.

GDP-L-colitose biosynthesis
- GDP-alpha-D-mannose → GDP-4-dehydro-alpha-D-rhamnose + H2O in the system. GDP-D-mannose 4,6-dehydratase;GDP-mannose 4,6-dehydratase;GDP-alpha-D-mannose 4,6-dehydratase;GDP-D-mannose dehydratase (EC 4.2.1.47), encoded by MSP_RS04900.

GDP-L-fucose biosynthesis I (from GDP-D-mannose)
- GDP-alpha-D-mannose → GDP-4-dehydro-alpha-D-rhamnose + H2O in the system. GDP-D-mannose 4,6-dehydratase;GDP-mannose 4,6-dehydratase;GDP-alpha-D-mannose 4,6-dehydratase;GDP-D-mannose dehydratase (EC 4.2.1.47), encoded by MSP_RS04900.

GDP-mycosamine biosynthesis
- GDP-alpha-D-mannose → GDP-4-dehydro-alpha-D-rhamnose + H2O in the system. GDP-D-mannose 4,6-dehydratase;GDP-mannose 4,6-dehydratase;GDP-alpha-D-mannose 4,6-dehydratase;GDP-D-mannose dehydratase (EC 4.2.1.47), encoded by MSP_RS04900.

tetrahydrofolate salvage from 5,10-methenyltetrahydrofolate
- N1-(5-phospho-beta-D-ribosyl)glycinamide + FORMYL-THF-GLU-N ⇌ N2-formyl-N1-(5-phospho-beta-D-ribosyl)glycinamide + H+ + H4PteGlun in the system. phosphoribosylglycinamide formyltransferase (EC 2.1.2.2), encoded by purD.

O-antigen building blocks biosynthesis (E. coli)
- UDP-alpha-D-galactose ⇌ UDP-alpha-D-galactofuranose in the system. UDP-galactopyranose mutase (EC 5.4.99.9), encoded by glf.

UDP-alpha-D-galactofuranose biosynthesis
- UDP-alpha-D-galactose ⇌ UDP-alpha-D-galactofuranose in the system. UDP-galactopyranose mutase (EC 5.4.99.9), encoded by glf.

mycolyl-arabinogalactan-peptidoglycan complex biosynthesis
- UDP-alpha-D-glucose ⇌ UDP-alpha-D-galactose in the system. UDP-glucose 4-epimerase;UDP-galactose 4-epimerase;UDP-D-glucose/UDP-D-galactose 4-epimerase;UDP-glucose-4-epimerase (EC 5.1.3.2), encoded by MSP_RS00285.
- UDP-alpha-D-galactose ⇌ UDP-alpha-D-galactofuranose in the system. UDP-galactopyranose mutase (EC 5.4.99.9), encoded by glf.

superpathway of UDP-glucose-derived O-antigen building blocks biosynthesis
- UDP-alpha-D-glucose ⇌ UDP-alpha-D-galactose in the system. UDP-glucose 4-epimerase;UDP-galactose 4-epimerase;UDP-D-glucose/UDP-D-galactose 4-epimerase;UDP-glucose-4-epimerase (EC 5.1.3.2), encoded by MSP_RS00285.
- UDP-alpha-D-galactose ⇌ UDP-alpha-D-galactofuranose in the system. UDP-galactopyranose mutase (EC 5.4.99.9), encoded by glf.

gallate degradation III (anaerobic)
- gallate + H+ ⇌ CO2 + pyrogallol in the system. gallate decarboxylase (EC 4.1.1.59), encoded by MSP_RS00435.

guanine and guanosine salvage
- guanosine + phosphate ⇌ guanine + alpha-D-ribose-1-phosphate in the system. guanosine phosphorylase (EC 2.4.2.15, 2.4.2.1), encoded by MSP_RS03225.

guanosine nucleotides degradation III
- guanosine + phosphate ⇌ guanine + alpha-D-ribose-1-phosphate in the system. guanosine phosphorylase (EC 2.4.2.15, 2.4.2.1), encoded by MSP_RS03225.

nucleoside and nucleotide degradation (archaea)
- guanosine + phosphate ⇌ guanine + alpha-D-ribose-1-phosphate in the system. guanosine phosphorylase (EC 2.4.2.15, 2.4.2.1), encoded by MSP_RS03225.
- ADP + alpha-D-ribose-1-phosphate → AMP + H+ + alpha-D-ribose 1,5-bisphosphate in the system. alpha-D-ribose-1-phosphate 5-kinase (ADP) (EC 2.7.1.212), encoded by MSP_RS00350.

purine ribonucleosides degradation
- guanosine + phosphate ⇌ guanine + alpha-D-ribose-1-phosphate in the system. guanosine phosphorylase (EC 2.4.2.15, 2.4.2.1), encoded by MSP_RS03225.

fucose degradation
- L-fuculose 1-phosphate → glycerone phosphate + (S)-lactaldehyde in the system. L-fuculose-phosphate aldolase;L-fuculose-1-phosphate aldolase (EC 4.1.2.17), encoded by MSP_RS07895.

lactate biosynthesis (archaea)
- L-fuculose 1-phosphate → glycerone phosphate + (S)-lactaldehyde in the system. L-fuculose-phosphate aldolase;L-fuculose-1-phosphate aldolase (EC 4.1.2.17), encoded by MSP_RS07895.
- D-glyceraldehyde 3-phosphate → enolaldehyde + phosphate in the system. D-glyceraldehyde-3-phosphate phospholyase, encoded by tpiA.

methyl phomopsenoate biosynthesis
- isopentenyl diphosphate + geranyl diphosphate → (2E,6E)-farnesyl diphosphate + diphosphate in the system. farnesyl diphosphate synthase;omega,E,E-farnesyl diphosphate synthase;farnesyl pyrophosphate synthase (EC 2.5.1.10), encoded by WP_143740883.1.
- isopentenyl diphosphate + (2E,6E)-farnesyl diphosphate → geranylgeranyl diphosphate + diphosphate in the system. geranylgeranyl pyrophosphate synthase;geranylgeranyl diohosphate synthase;geranylgeranyl diphosphate synthase;omega,E,E,E-geranyl-geranyl diphosphate synthase;farnesyltranstransferase;fusicoccadiene synthase (EC 2.5.1.29), encoded by WP_143740883.1.

methyl-coenzyme M oxidation to CO2
- Formyl-methanofurans + 2 Oxidized-ferredoxins + H2O ⇌ CO2 + Methanofurans + H+ + 2 Reduced-ferredoxins in the system. formylmethanofuran dehydrogenase (EC 1.2.7.12), encoded by MSP_RS01235.

brassicicene C biosynthesis
- isopentenyl diphosphate + (2E,6E)-farnesyl diphosphate → geranylgeranyl diphosphate + diphosphate in the system. geranylgeranyl pyrophosphate synthase;geranylgeranyl diohosphate synthase;geranylgeranyl diphosphate synthase;omega,E,E,E-geranyl-geranyl diphosphate synthase;farnesyltranstransferase;fusicoccadiene synthase (EC 2.5.1.29), encoded by WP_143740883.1.

fusicoccin A biosynthesis
- isopentenyl diphosphate + (2E,6E)-farnesyl diphosphate → geranylgeranyl diphosphate + diphosphate in the system. geranylgeranyl pyrophosphate synthase;geranylgeranyl diohosphate synthase;geranylgeranyl diphosphate synthase;omega,E,E,E-geranyl-geranyl diphosphate synthase;farnesyltranstransferase;fusicoccadiene synthase (EC 2.5.1.29), encoded by WP_143740883.1.

geranylgeranyl diphosphate biosynthesis
- isopentenyl diphosphate + (2E,6E)-farnesyl diphosphate → geranylgeranyl diphosphate + diphosphate in the system. geranylgeranyl pyrophosphate synthase;geranylgeranyl diohosphate synthase;geranylgeranyl diphosphate synthase;omega,E,E,E-geranyl-geranyl diphosphate synthase;farnesyltranstransferase;fusicoccadiene synthase (EC 2.5.1.29), encoded by WP_143740883.1.

ophiobolin F biosynthesis
- isopentenyl diphosphate + (2E,6E)-farnesyl diphosphate → geranylgeranyl diphosphate + diphosphate in the system. geranylgeranyl pyrophosphate synthase;geranylgeranyl diohosphate synthase;geranylgeranyl diphosphate synthase;omega,E,E,E-geranyl-geranyl diphosphate synthase;farnesyltranstransferase;fusicoccadiene synthase (EC 2.5.1.29), encoded by WP_143740883.1.

paspaline biosynthesis
- isopentenyl diphosphate + (2E,6E)-farnesyl diphosphate → geranylgeranyl diphosphate + diphosphate in the system. geranylgeranyl pyrophosphate synthase;geranylgeranyl diohosphate synthase;geranylgeranyl diphosphate synthase;omega,E,E,E-geranyl-geranyl diphosphate synthase;farnesyltranstransferase;fusicoccadiene synthase (EC 2.5.1.29), encoded by WP_143740883.1.

plaunotol biosynthesis
- isopentenyl diphosphate + (2E,6E)-farnesyl diphosphate → geranylgeranyl diphosphate + diphosphate in the system. geranylgeranyl pyrophosphate synthase;geranylgeranyl diohosphate synthase;geranylgeranyl diphosphate synthase;omega,E,E,E-geranyl-geranyl diphosphate synthase;farnesyltranstransferase;fusicoccadiene synthase (EC 2.5.1.29), encoded by WP_143740883.1.

flavin biosynthesis IV (mammalian)
- ATP + FMN + H+ → FAD + diphosphate in the system. FAD synthetase;FMN adenylyltransferase (EC 2.7.7.2), encoded by MSP_RS01970.

1,3-propanediol biosynthesis (engineered)
- beta-D-fructose 1,6-bisphosphate ⇌ glycerone phosphate + D-glyceraldehyde 3-phosphate in the system. fructose-bisphosphate aldolase;fructose-1,6-bisphosphate aldolase;D-fructose-1,6-bisphosphate D-glyceraldehyde-3-phosphate-lyase (glycerone-phosphate-forming);fructose bisphosphate aldolase;D-fructose 1,6-bisphosphate aldolase (EC 4.1.2.13), encoded by MSP_RS00450.

sucrose biosynthesis I (from photosynthesis)
- beta-D-fructose 1,6-bisphosphate ⇌ glycerone phosphate + D-glyceraldehyde 3-phosphate in the system. fructose-bisphosphate aldolase;fructose-1,6-bisphosphate aldolase;D-fructose-1,6-bisphosphate D-glyceraldehyde-3-phosphate-lyase (glycerone-phosphate-forming);fructose bisphosphate aldolase;D-fructose 1,6-bisphosphate aldolase (EC 4.1.2.13), encoded by MSP_RS00450.
- ATP + 3-phospho-D-glycerate ⇌ ADP + 3-phospho-D-glyceroyl-phosphate in the system. phosphoglycerate kinase;3-phosphoglycerate kinase (EC 2.7.2.3), encoded by MSP_RS06865.

L-alanine biosynthesis III
- L-cysteine + -Cys- → L-alanine + C15812 in the system. cysteine desulfurase;L-cysteine:[protein cysteine] sulfurtransferase, encoded by MSP_RS04960.

molybdenum cofactor biosynthesis
- L-cysteine + -Cys- → L-alanine + C15812 in the system. cysteine desulfurase;L-cysteine:[protein cysteine] sulfurtransferase, encoded by MSP_RS04960.

tRNA-uridine 2-thiolation (bacteria)
- L-cysteine + -Cys- → L-alanine + C15812 in the system. cysteine desulfurase;L-cysteine:[protein cysteine] sulfurtransferase, encoded by MSP_RS04960.

tRNA-uridine 2-thiolation (cytoplasmic)
- L-cysteine + -Cys- → L-alanine + C15812 in the system. cysteine desulfurase;L-cysteine:[protein cysteine] sulfurtransferase, encoded by MSP_RS04960.

tRNA-uridine 2-thiolation (mammalian mitochondria)
- L-cysteine + -Cys- → L-alanine + C15812 in the system. cysteine desulfurase;L-cysteine:[protein cysteine] sulfurtransferase, encoded by MSP_RS04960.

tRNA-uridine 2-thiolation (thermophilic bacteria)
- L-cysteine + -Cys- → L-alanine + C15812 in the system. cysteine desulfurase;L-cysteine:[protein cysteine] sulfurtransferase, encoded by MSP_RS04960.

tRNA-uridine 2-thiolation (yeast mitochondria)
- L-cysteine + -Cys- → L-alanine + C15812 in the system. cysteine desulfurase;L-cysteine:[protein cysteine] sulfurtransferase, encoded by MSP_RS04960.

thiazole biosynthesis I (facultative anaerobic bacteria)
- L-cysteine + -Cys- → L-alanine + C15812 in the system. cysteine desulfurase;L-cysteine:[protein cysteine] sulfurtransferase, encoded by MSP_RS04960.
- C15812 + Sulfur-Carrier-Proteins-ThiI → -Cys- + C15812 in the system. cysteine :[Thil sulfur-protein cysteine] sulfurtransferase, encoded by MSP_RS04960. PMID 12714048.

thiazole biosynthesis II (aerobic bacteria)
- L-cysteine + -Cys- → L-alanine + C15812 in the system. cysteine desulfurase;L-cysteine:[protein cysteine] sulfurtransferase, encoded by MSP_RS04960.

pyrimidine deoxyribonucleotide phosphorylation
- ATP + dTDP → ADP + dTTP in the system. dTDP kinase (EC 2.7.4.6), encoded by ndk.

pyrimidine deoxyribonucleotides biosynthesis from CTP
- ATP + dTDP → ADP + dTTP in the system. dTDP kinase (EC 2.7.4.6), encoded by ndk.

pyrimidine deoxyribonucleotides de novo biosynthesis I
- ATP + dTDP → ADP + dTTP in the system. dTDP kinase (EC 2.7.4.6), encoded by ndk.

pyrimidine deoxyribonucleotides de novo biosynthesis II
- ATP + dTDP → ADP + dTTP in the system. dTDP kinase (EC 2.7.4.6), encoded by ndk.
- dCTP + H+ + H2O → ammonium + dUTP in the system. dCTP deaminase (EC 3.5.4.13), encoded by dcd.

pyrimidine deoxyribonucleotides de novo biosynthesis III
- ATP + dTDP → ADP + dTTP in the system. dTDP kinase (EC 2.7.4.6), encoded by ndk.

pyrimidine deoxyribonucleotides de novo biosynthesis IV
- ATP + dTDP → ADP + dTTP in the system. dTDP kinase (EC 2.7.4.6), encoded by ndk.

superpathway of pyrimidine deoxyribonucleotides de novo biosynthesis (E. coli)
- ATP + dTDP → ADP + dTTP in the system. dTDP kinase (EC 2.7.4.6), encoded by ndk.
- dCTP + H+ + H2O → ammonium + dUTP in the system. dCTP deaminase (EC 3.5.4.13), encoded by dcd.

dTDP-3-acetamido-alpha-D-fucose biosynthesis
- alpha-D-glucopyranose 1-phosphate + H+ + dTTP → dTDP-alpha-D-glucose + diphosphate in the system. glucose-1-phosphate thymidylyltransferase;dTDP-glucose pyrophosphorylase (EC 2.7.7.24), encoded by MSP_RS05460 or glmU.
- dTDP-alpha-D-glucose → dTDP-4-dehydro-6-deoxy-alpha-D-glucopyranose + H2O in the system. dTDP-glucose 4,6-dehydratase;dTDP-D-glucose 4,6-dehydratase;dTDP-glucose-4,6-dehydratase (EC 4.2.1.46), encoded by WP_048059749.1.

dTDP-6-deoxy-alpha-D-allose biosynthesis
- alpha-D-glucopyranose 1-phosphate + H+ + dTTP → dTDP-alpha-D-glucose + diphosphate in the system. glucose-1-phosphate thymidylyltransferase;dTDP-glucose pyrophosphorylase (EC 2.7.7.24), encoded by MSP_RS05460 or glmU.
- dTDP-alpha-D-glucose → dTDP-4-dehydro-6-deoxy-alpha-D-glucopyranose + H2O in the system. dTDP-glucose 4,6-dehydratase;dTDP-D-glucose 4,6-dehydratase;dTDP-glucose-4,6-dehydratase (EC 4.2.1.46), encoded by WP_048059749.1.

dTDP-D-desosamine biosynthesis
- alpha-D-glucopyranose 1-phosphate + H+ + dTTP → dTDP-alpha-D-glucose + diphosphate in the system. glucose-1-phosphate thymidylyltransferase;dTDP-glucose pyrophosphorylase (EC 2.7.7.24), encoded by MSP_RS05460 or glmU.
- dTDP-alpha-D-glucose → dTDP-4-dehydro-6-deoxy-alpha-D-glucopyranose + H2O in the system. dTDP-glucose 4,6-dehydratase;dTDP-D-glucose 4,6-dehydratase;dTDP-glucose-4,6-dehydratase (EC 4.2.1.46), encoded by WP_048059749.1.

dTDP-D-forosamine biosynthesis
- alpha-D-glucopyranose 1-phosphate + H+ + dTTP → dTDP-alpha-D-glucose + diphosphate in the system. glucose-1-phosphate thymidylyltransferase;dTDP-glucose pyrophosphorylase (EC 2.7.7.24), encoded by MSP_RS05460 or glmU.
- dTDP-alpha-D-glucose → dTDP-4-dehydro-6-deoxy-alpha-D-glucopyranose + H2O in the system. dTDP-glucose 4,6-dehydratase;dTDP-D-glucose 4,6-dehydratase;dTDP-glucose-4,6-dehydratase (EC 4.2.1.46), encoded by WP_048059749.1.

dTDP-D-olivose, dTDP-D-oliose and dTDP-D-mycarose biosynthesis
- alpha-D-glucopyranose 1-phosphate + H+ + dTTP → dTDP-alpha-D-glucose + diphosphate in the system. glucose-1-phosphate thymidylyltransferase;dTDP-glucose pyrophosphorylase (EC 2.7.7.24), encoded by MSP_RS05460 or glmU.
- dTDP-alpha-D-glucose → dTDP-4-dehydro-6-deoxy-alpha-D-glucopyranose + H2O in the system. dTDP-glucose 4,6-dehydratase;dTDP-D-glucose 4,6-dehydratase;dTDP-glucose-4,6-dehydratase (EC 4.2.1.46), encoded by WP_048059749.1.

dTDP-D-ravidosamine and dTDP-4-acetyl-D-ravidosamine biosynthesis
- alpha-D-glucopyranose 1-phosphate + H+ + dTTP → dTDP-alpha-D-glucose + diphosphate in the system. glucose-1-phosphate thymidylyltransferase;dTDP-glucose pyrophosphorylase (EC 2.7.7.24), encoded by MSP_RS05460 or glmU.
- dTDP-alpha-D-glucose → dTDP-4-dehydro-6-deoxy-alpha-D-glucopyranose + H2O in the system. dTDP-glucose 4,6-dehydratase;dTDP-D-glucose 4,6-dehydratase;dTDP-glucose-4,6-dehydratase (EC 4.2.1.46), encoded by WP_048059749.1.

dTDP-L-megosamine biosynthesis
- alpha-D-glucopyranose 1-phosphate + H+ + dTTP → dTDP-alpha-D-glucose + diphosphate in the system. glucose-1-phosphate thymidylyltransferase;dTDP-glucose pyrophosphorylase (EC 2.7.7.24), encoded by MSP_RS05460 or glmU.
- dTDP-alpha-D-glucose → dTDP-4-dehydro-6-deoxy-alpha-D-glucopyranose + H2O in the system. dTDP-glucose 4,6-dehydratase;dTDP-D-glucose 4,6-dehydratase;dTDP-glucose-4,6-dehydratase (EC 4.2.1.46), encoded by WP_048059749.1.

dTDP-L-mycarose biosynthesis
- alpha-D-glucopyranose 1-phosphate + H+ + dTTP → dTDP-alpha-D-glucose + diphosphate in the system. glucose-1-phosphate thymidylyltransferase;dTDP-glucose pyrophosphorylase (EC 2.7.7.24), encoded by MSP_RS05460 or glmU.
- dTDP-alpha-D-glucose → dTDP-4-dehydro-6-deoxy-alpha-D-glucopyranose + H2O in the system. dTDP-glucose 4,6-dehydratase;dTDP-D-glucose 4,6-dehydratase;dTDP-glucose-4,6-dehydratase (EC 4.2.1.46), encoded by WP_048059749.1.

dTDP-L-olivose biosynthesis
- alpha-D-glucopyranose 1-phosphate + H+ + dTTP → dTDP-alpha-D-glucose + diphosphate in the system. glucose-1-phosphate thymidylyltransferase;dTDP-glucose pyrophosphorylase (EC 2.7.7.24), encoded by MSP_RS05460 or glmU.
- dTDP-alpha-D-glucose → dTDP-4-dehydro-6-deoxy-alpha-D-glucopyranose + H2O in the system. dTDP-glucose 4,6-dehydratase;dTDP-D-glucose 4,6-dehydratase;dTDP-glucose-4,6-dehydratase (EC 4.2.1.46), encoded by WP_048059749.1.

dTDP-N-acetylthomosamine biosynthesis
- alpha-D-glucopyranose 1-phosphate + H+ + dTTP → dTDP-alpha-D-glucose + diphosphate in the system. glucose-1-phosphate thymidylyltransferase;dTDP-glucose pyrophosphorylase (EC 2.7.7.24), encoded by MSP_RS05460 or glmU.
- dTDP-alpha-D-glucose → dTDP-4-dehydro-6-deoxy-alpha-D-glucopyranose + H2O in the system. dTDP-glucose 4,6-dehydratase;dTDP-D-glucose 4,6-dehydratase;dTDP-glucose-4,6-dehydratase (EC 4.2.1.46), encoded by WP_048059749.1.

dTDP-N-acetylviosamine biosynthesis
- alpha-D-glucopyranose 1-phosphate + H+ + dTTP → dTDP-alpha-D-glucose + diphosphate in the system. glucose-1-phosphate thymidylyltransferase;dTDP-glucose pyrophosphorylase (EC 2.7.7.24), encoded by MSP_RS05460 or glmU.
- dTDP-alpha-D-glucose → dTDP-4-dehydro-6-deoxy-alpha-D-glucopyranose + H2O in the system. dTDP-glucose 4,6-dehydratase;dTDP-D-glucose 4,6-dehydratase;dTDP-glucose-4,6-dehydratase (EC 4.2.1.46), encoded by WP_048059749.1.

dTDP-beta-L-4-epi-vancosamine biosynthesis
- alpha-D-glucopyranose 1-phosphate + H+ + dTTP → dTDP-alpha-D-glucose + diphosphate in the system. glucose-1-phosphate thymidylyltransferase;dTDP-glucose pyrophosphorylase (EC 2.7.7.24), encoded by MSP_RS05460 or glmU.
- dTDP-alpha-D-glucose → dTDP-4-dehydro-6-deoxy-alpha-D-glucopyranose + H2O in the system. dTDP-glucose 4,6-dehydratase;dTDP-D-glucose 4,6-dehydratase;dTDP-glucose-4,6-dehydratase (EC 4.2.1.46), encoded by WP_048059749.1.

dTDP-beta-L-digitoxose biosynthesis
- alpha-D-glucopyranose 1-phosphate + H+ + dTTP → dTDP-alpha-D-glucose + diphosphate in the system. glucose-1-phosphate thymidylyltransferase;dTDP-glucose pyrophosphorylase (EC 2.7.7.24), encoded by MSP_RS05460 or glmU.
- dTDP-alpha-D-glucose → dTDP-4-dehydro-6-deoxy-alpha-D-glucopyranose + H2O in the system. dTDP-glucose 4,6-dehydratase;dTDP-D-glucose 4,6-dehydratase;dTDP-glucose-4,6-dehydratase (EC 4.2.1.46), encoded by WP_048059749.1.

DIBOA-glucoside biosynthesis
- (1S,2R)-1-C-(indol-3-yl)glycerol 3-phosphate ⇌ D-glyceraldehyde 3-phosphate + indole in the system. Indole-3-glycerol phosphate lyase;;indoleglycerol phosphate aldolase;indole-3-glycerol phosphate lyase (EC 4.1.2.8), encoded by trpA.

diphthamide biosynthesis II (eukaryotes)
- ammonium + ATP + 2-[(3S)-3-carboxylato-3-(trimethylammonio)propyl]-L-histidine residue → AMP + DIPHTHAMIDE + diphosphate + H+ in the system. diphthinemdashammonia ligase (EC 6.3.1.14), encoded by MSP_RS02825.
- S-Adenosyl-L-methionine + a-[translation elongation factor 2] L-histidine → 2-(3-Carboxy-3-aminopropyl)-L-histidine + S-methyl-5'-thioadenosine + H+ in the system. 2-(3-amino-3-carboxypropyl)histidine synthase (EC 2.5.1.108), encoded by dph2. PMID 15485916.

archaetidylserine and archaetidylethanolamine biosynthesis
- unsaturated CDP-archaeol + L-serine → CMP + unsaturated archaetidylserine + H+ in the system. unsaturated archaetidylserine synthase (EC 2.7.8.38), encoded by pssA. PMID 10960477, 12562787.
- saturated CDP-archaeol + L-serine → CMP + saturated archaetidylserine + H+ in the system. saturated archaetidylserine synthase (EC 2.7.8.38), encoded by pssA. PMID 10960477, 12562787.

3,6-anhydro-alpha-L-galactopyranose degradation
- 2-dehydro-3-deoxy-D-gluconate + ATP → 2-dehydro-3-deoxy-D-gluconate 6-phosphate + ADP + H+ in the system. 2-keto-3-deoxygluconate kinase;2-dehydro-3-deoxygluconokinase;2-keto-3-deoxy-gluconate kinase;2-dehydro-3-deoxy-D-gluconate kinase;2-dehydro-3-deoxygluconate kinase (EC 2.7.1.178, 2.7.1.45), encoded by MSP_RS02685.